1437007.3 (emmamglass/PATHGENN): Vitamin B6 metabolism
Organism: Streptococcus pyogenes STAB902
5 reactions and 3 genes.
The model file names no subsystems; reactions are grouped by the subsystem or pathway that their identifiers have in BiGG, VMH, KEGG or MetaCyc, so a group may be only a fragment of its pathway.
The model names genes by KEGG entries, such as spg:SpyM3_0849. These are probably homologs, not this organism's own genes.

reaction | equation | compartment | EC | gene rule | PMID
rxn38691_c: Rxnbwi-11.D | Pyridoxal + ATP <=> Pyridoxal phosphate + ADP + H+ | cytosol | 2.7.1.35 | spg:SpyM3_0849 or spm:spyM18_1965 | -
rxn38692_c: 2.7.1.35 (Plastidal) | Pyridoxol + ATP <=> Pyridoxine phosphate + ADP + H+ | cytosol | 2.7.1.-, 2.7.1.35 | spg:SpyM3_0849 or spm:spyM18_1965 | -
rxn38694_c: 2.7.1.35 (Plastidal) | PM + ATP <=> Pyridoxamine phosphate + ADP + H+ | cytosol | 2.7.1.35 | spg:SpyM3_0849 or spm:spyM18_1965 | -
rxn03951_c: NAD-dependent threonine 4-phosphate dehydrogenase | 4-(Phosphonooxy)-threonine + NAD <=> 2-Amino-3-oxo-4-phosphonooxybutyrate + NADH + H+ | cytosol | 1.1.1.262 | rhj:HZY79_12550 | -
rxn05116_c: rxn05116 | H+ + 2-Amino-3-oxo-4-phosphonooxybutyrate => 3-Amino-2-oxopropyl phosphate + CO2 | cytosol | - | rhj:HZY79_12550 | -

Genes: spg:SpyM3_0849, spm:spyM18_1965, rhj:HZY79_12550